Fatty acid synthesis in Ureaplasma urealyticum serovar 7 str ATCC 27819
Subsystem of AGORA2 Ureaplasma urealyticum serovar 7 str ATCC 27819, a genome-scale metabolic model of Ureaplasma urealyticum serovar 7 str ATCC 27819, version 2.01. It holds 48 reactions.

- 3-methylbutanoyl-ACP,isovaleryl-ACP + proton + Malonyl-[acyl-carrier protein] -> 5-methyl-3-oxo-hexanoyl-ACP + acyl carrier protein + Carbon dioxide in the cytosol. 3-methylbutanoyl-ACPmalonyl-[acyl-carrier-protein] C-acyltransferase (decarboxylating) (EC 2.3.1.41), no gene assigned.
- 5-methyl-3-oxo-hexanoyl-ACP + proton + Nicotinamide adenine dinucleotide phosphate - reduced <-> 5-methyl-3-hydroxy-hexanoyl-ACP + Nicotinamide adenine dinucleotide phosphate in the cytosol. 5-methyl-3-oxo-hexanoyl-ACPNADP+ oxidoreductase (EC 1.1.1.100), no gene assigned.
- 5-methyl-3-hydroxy-hexanoyl-ACP -> 5-methyl-trans-hex-2-enoyl-ACP + Water in the cytosol. 5-methyl-3-hydroxy-hexanoyl-ACP hydro-lyase (EC 4.2.1.59), no gene assigned.
- 5-methyl-trans-hex-2-enoyl-ACP + proton + Nicotinamide adenine dinucleotide phosphate - reduced -> 5-methyl-hexanoyl-ACP + Nicotinamide adenine dinucleotide phosphate in the cytosol. 5mthex2eACP[c][e]:nad[c]P+ oxidoreductase (A-specific) (EC 1.3.1.10), no gene assigned.
- 5-methyl-hexanoyl-ACP + proton + Malonyl-[acyl-carrier protein] -> 7-methyl-3-oxo-octanoyl-ACP + acyl carrier protein + Carbon dioxide in the cytosol. 5-methyl-hexanoyl-ACPmalonyl-[acyl-carrier-protein] C-acyltransferase (decarboxylating) (EC 2.3.1.41), no gene assigned.
- 7-methyl-3-oxo-octanoyl-ACP + proton + Nicotinamide adenine dinucleotide phosphate - reduced <-> 7-methyl-3-hydroxy-octanoyl-ACP + Nicotinamide adenine dinucleotide phosphate in the cytosol. 7-methyl-3-oxo-octanoyl-ACPNADP+ oxidoreductase (EC 1.1.1.100), no gene assigned.
- 7-methyl-3-hydroxy-octanoyl-ACP -> 7-methyl-trans-oct-2-enoyl-ACP + Water in the cytosol. 7-methyl-3-hydroxy-octanoyl-ACP hydro-lyase (EC 4.2.1.59), no gene assigned.
- 7-methyl-trans-oct-2-enoyl-ACP + proton + Nicotinamide adenine dinucleotide - reduced -> 7-methyl-octanoyl-ACP + Nicotinamide adenine dinucleotide in the cytosol. 7-methyl-trans-oct-2-enoyl-ACPNAD+ oxidoreductase (A-specific) (EC 1.3.1.9), no gene assigned.
- 7-methyl-octanoyl-ACP + proton + Malonyl-[acyl-carrier protein] -> 9-methyl-3-oxo-decanoyl-ACP + acyl carrier protein + Carbon dioxide in the cytosol. 7-methyl-octanoyl-ACPmalonyl-[acyl-carrier-protein] C-acyltransferase (decarboxylating) (EC 2.3.1.41), no gene assigned.
- 9-methyl-3-oxo-decanoyl-ACP + proton + Nicotinamide adenine dinucleotide phosphate - reduced <-> 9-methyl-3-hydroxy-decanoyl-ACP + Nicotinamide adenine dinucleotide phosphate in the cytosol. 9-methyl-3-oxo-decanoyl-ACPNADP+ oxidoreductase (EC 1.1.1.100), no gene assigned.
- 9-methyl-3-hydroxy-decanoyl-ACP -> 9-methyl-trans-dec-2-enoyl-ACP + Water in the cytosol. 9-methyl-3-hydroxy-decanoyl-ACP hydro-lyase (EC 4.2.1.59), no gene assigned.
- 9-methyl-trans-dec-2-enoyl-ACP + proton + Nicotinamide adenine dinucleotide - reduced -> 9-methyl-decanoyl-ACP + Nicotinamide adenine dinucleotide in the cytosol. 9-methyl-trans-dec-2-enoyl-ACPNAD+ oxidoreductase (A-specific) (EC 1.3.1.9), no gene assigned.
- 9-methyl-decanoyl-ACP + proton + Malonyl-[acyl-carrier protein] -> 11-methyl-3-oxo-dodecanoyl-ACP + acyl carrier protein + Carbon dioxide in the cytosol. 9-methyl-decanoyl-ACPmalonyl-[acyl-carrier-protein] C-acyltransferase (decarboxylating) (EC 2.3.1.41), no gene assigned.
- 11-methyl-3-oxo-dodecanoyl-ACP + proton + Nicotinamide adenine dinucleotide phosphate - reduced <-> 11-methyl-3-hydroxy-dodecanoyl-ACP + Nicotinamide adenine dinucleotide phosphate in the cytosol. 11-methyl-3-oxo-dodecanoyl-ACPNADP+ oxidoreductase (EC 1.1.1.100), no gene assigned.
- 11-methyl-3-hydroxy-dodecanoyl-ACP -> 11-methyl-trans-dodec-2-enoyl-ACP + Water in the cytosol. 11-methyl-3-hydroxy-dodecanoyl-ACP hydro-lyase (EC 4.2.1.59), no gene assigned.
- 11-methyl-trans-dodec-2-enoyl-ACP + proton + Nicotinamide adenine dinucleotide - reduced -> 11-methyl-dodecanoyl-ACP + Nicotinamide adenine dinucleotide in the cytosol. 11-methyl-trans-dodec-2-enoyl-ACPNAD+ oxidoreductase (A-specific) (EC 1.3.1.9), no gene assigned.
- 11-methyl-dodecanoyl-ACP + proton + Malonyl-[acyl-carrier protein] -> 13-methyl-3-oxo-tetra-decanoyl-ACP + acyl carrier protein + Carbon dioxide in the cytosol. 11-methyl-dodecanoyl-ACPmalonyl-[acyl-carrier-protein] C-acyltransferase (decarboxylating) (EC 2.3.1.41), no gene assigned.
- 13-methyl-3-oxo-tetra-decanoyl-ACP + proton + Nicotinamide adenine dinucleotide phosphate - reduced <-> 13-methyl-3-hydroxy-tetra-decanoyl-ACP + Nicotinamide adenine dinucleotide phosphate in the cytosol. 13-methyl-3-oxo-tetra-decanoyl-ACPNADP+ oxidoreductase (EC 1.1.1.100), no gene assigned.
- 13-methyl-3-hydroxy-tetra-decanoyl-ACP -> 13-methyl-trans-tetra-dec-2-enoyl-ACP + Water in the cytosol. 13-methyl-3-hydroxy-tetra-decanoyl-ACP hydro-lyase (EC 4.2.1.59), no gene assigned.
- 13-methyl-trans-tetra-dec-2-enoyl-ACP + proton + Nicotinamide adenine dinucleotide - reduced -> 13-methyl-tetra-decanoyl-ACP + Nicotinamide adenine dinucleotide in the cytosol. 13-methyl-trans-tetra-dec-2-enoyl-ACPNAD+ oxidoreductase (A-specific) (EC 1.3.1.9), no gene assigned.
- 13-methyl-tetra-decanoyl-ACP + proton + Malonyl-[acyl-carrier protein] -> 15-methyl-3-oxo-hexa-decanoyl-ACP + acyl carrier protein + Carbon dioxide in the cytosol. 13-methyl-tetra-decanoyl-ACPmalonyl-[acyl-carrier-protein] C-acyltransferase (decarboxylating) (EC 2.3.1.41), no gene assigned.
- 15-methyl-3-oxo-hexa-decanoyl-ACP + proton + Nicotinamide adenine dinucleotide phosphate - reduced <-> 15-methyl-3-hydroxy-hexa-decanoyl-ACP + Nicotinamide adenine dinucleotide phosphate in the cytosol. 15-methyl-3-oxo-hexa-decanoyl-ACPNADP+ oxidoreductase (EC 1.1.1.100), no gene assigned.
- 15-methyl-3-hydroxy-hexa-decanoyl-ACP -> 15-methyl-trans-hexa-dec-2-enoyl-ACP + Water in the cytosol. 15-methyl-3-hydroxy-hexa-decanoyl-ACP hydro-lyase (EC 4.2.1.59), no gene assigned.
- 15-methyl-trans-hexa-dec-2-enoyl-ACP + proton + Nicotinamide adenine dinucleotide phosphate - reduced -> 15-methyl-hexa-decanoyl-ACP + Nicotinamide adenine dinucleotide phosphate in the cytosol. 15mtpalm2eACP[c][e]:nad[c]P+ oxidoreductase (A-specific) (EC 1.3.1.10), no gene assigned.
- 2-methylbutanoyl-ACP,2-methylbutyryl-ACP + proton + Malonyl-[acyl-carrier protein] -> 4-methyl-3-oxo-hexanoyl-ACP + acyl carrier protein + Carbon dioxide in the cytosol. 4-methyl-3-oxo-hexanoyl-ACPmalonyl-[acyl-carrier-protein] C-acyltransferase (decarboxylating) (EC 2.3.1.41), no gene assigned.
- 4-methyl-3-oxo-hexanoyl-ACP + proton + Nicotinamide adenine dinucleotide phosphate - reduced <-> 4-methyl-3-hydroxy-hexanoyl-ACP + Nicotinamide adenine dinucleotide phosphate in the cytosol. 4-methyl-3-oxo-hexanoyl-ACPNADP+ oxidoreductase (EC 1.1.1.100), no gene assigned.
- 4-methyl-3-hydroxy-hexanoyl-ACP -> 4-methyl-trans-hex-2-enoyl-ACP + Water in the cytosol. 4-methyl-3-hydroxy-hexanoyl-ACP hydro-lyase (EC 4.2.1.59), no gene assigned.
- 4-methyl-trans-hex-2-enoyl-ACP + proton + Nicotinamide adenine dinucleotide phosphate - reduced -> 4-methyl-hexanoyl-ACP + Nicotinamide adenine dinucleotide phosphate in the cytosol. 4mthex2eACP[c][e]:nad[c]P+ oxidoreductase (A-specific) (EC 1.3.1.10), no gene assigned.
- 4-methyl-hexanoyl-ACP + proton + Malonyl-[acyl-carrier protein] -> 6-methyl-3-oxo-octanoyl-ACP + acyl carrier protein + Carbon dioxide in the cytosol. 4-methyl-hexanoyl-ACPmalonyl-[acyl-carrier-protein] C-acyltransferase (decarboxylating) (EC 2.3.1.41), no gene assigned.
- 6-methyl-3-oxo-octanoyl-ACP + proton + Nicotinamide adenine dinucleotide phosphate - reduced <-> 6-methyl-3-hydroxy-octanoyl-ACP + Nicotinamide adenine dinucleotide phosphate in the cytosol. 6-methyl-3-oxo-octanoyl-ACPNADP+ oxidoreductase (EC 1.1.1.100), no gene assigned.
- 6-methyl-3-hydroxy-octanoyl-ACP -> 6-methyl-trans-oct-2-enoyl-ACP + Water in the cytosol. 6-methyl-3-hydroxy-octanoyl-ACP hydro-lyase (EC 4.2.1.59), no gene assigned.
- 6-methyl-trans-oct-2-enoyl-ACP + proton + Nicotinamide adenine dinucleotide - reduced -> 6-methyl-octanoyl-ACP + Nicotinamide adenine dinucleotide in the cytosol. 6-methyl-trans-oct-2-enoyl-ACPNAD+ oxidoreductase (A-specific) (EC 1.3.1.9), no gene assigned.
- 6-methyl-octanoyl-ACP + proton + Malonyl-[acyl-carrier protein] -> 8-methyl-3-oxo-decanoyl-ACP + acyl carrier protein + Carbon dioxide in the cytosol. 6-methyl-octanoyl-ACPmalonyl-[acyl-carrier-protein] C-acyltransferase (decarboxylating) (EC 2.3.1.41), no gene assigned.
- 8-methyl-3-oxo-decanoyl-ACP + proton + Nicotinamide adenine dinucleotide phosphate - reduced <-> 8-methyl-3-hydroxy-decanoyl-ACP + Nicotinamide adenine dinucleotide phosphate in the cytosol. 8-methyl-3-oxo-decanoyl-ACPNADP+ oxidoreductase (EC 1.1.1.100), no gene assigned.
- 8-methyl-3-hydroxy-decanoyl-ACP -> 8-methyl-trans-dec-2-enoyl-ACP + Water in the cytosol. 8-methyl-3-hydroxy-decanoyl-ACP hydro-lyase (EC 4.2.1.59), no gene assigned.
- 8-methyl-trans-dec-2-enoyl-ACP + proton + Nicotinamide adenine dinucleotide - reduced -> 8-methyl-decanoyl-ACP + Nicotinamide adenine dinucleotide in the cytosol. 8-methyl-trans-dec-2-enoyl-ACPNAD+ oxidoreductase (A-specific) (EC 1.3.1.9), no gene assigned.
- 8-methyl-decanoyl-ACP + proton + Malonyl-[acyl-carrier protein] -> 10-methyl-3-oxo-dodecanoyl-ACP + acyl carrier protein + Carbon dioxide in the cytosol. 8-methyl-decanoyl-ACPmalonyl-[acyl-carrier-protein] C-acyltransferase (decarboxylating) (EC 2.3.1.41), no gene assigned.
- 10-methyl-3-oxo-dodecanoyl-ACP + proton + Nicotinamide adenine dinucleotide phosphate - reduced <-> 10-methyl-3-hydroxy-dodecanoyl-ACP + Nicotinamide adenine dinucleotide phosphate in the cytosol. 10-methyl-3-oxo-dodecanoyl-ACPNADP+ oxidoreductase (EC 1.1.1.100), no gene assigned.
- 10-methyl-3-hydroxy-dodecanoyl-ACP -> 10-methyl-trans-dodec-2-enoyl-ACP + Water in the cytosol. 10-methyl-3-hydroxy-dodecanoyl-ACP hydro-lyase (EC 4.2.1.59), no gene assigned.
- 10-methyl-trans-dodec-2-enoyl-ACP + proton + Nicotinamide adenine dinucleotide phosphate - reduced -> 10-methyl-dodecanoyl-ACP + Nicotinamide adenine dinucleotide phosphate in the cytosol. 10mtddec2eACP[c][e]:nad[c]P+ oxidoreductase (A-specific) (EC 1.3.1.10), no gene assigned.
- 10-methyl-dodecanoyl-ACP + proton + Malonyl-[acyl-carrier protein] -> 12-methyl-3-oxo-tetra-decanoyl-ACP + acyl carrier protein + Carbon dioxide in the cytosol. 10-methyl-dodecanoyl-ACPmalonyl-[acyl-carrier-protein] C-acyltransferase (decarboxylating) (EC 2.3.1.41), no gene assigned.
- 12-methyl-3-oxo-tetra-decanoyl-ACP + proton + Nicotinamide adenine dinucleotide phosphate - reduced <-> 12-methyl-3-hydroxy-tetra-decanoyl-ACP + Nicotinamide adenine dinucleotide phosphate in the cytosol. 12-methyl-3-oxo-tetra-decanoyl-ACPNADP+ oxidoreductase (EC 1.1.1.100), no gene assigned.
- 12-methyl-3-hydroxy-tetra-decanoyl-ACP -> 12-methyl-trans-tetra-dec-2-enoyl-ACP + Water in the cytosol. 12-methyl-3-hydroxy-tetra-decanoyl-ACP hydro-lyase (EC 4.2.1.59), no gene assigned.
- 12-methyl-trans-tetra-dec-2-enoyl-ACP + proton + Nicotinamide adenine dinucleotide - reduced -> 12-methyl-tetra-decanoyl-ACP + Nicotinamide adenine dinucleotide in the cytosol. 12-methyl-trans-tetra-dec-2-enoyl-ACPNAD+ oxidoreductase (A-specific) (EC 1.3.1.9), no gene assigned.
- 12-methyl-tetra-decanoyl-ACP + proton + Malonyl-[acyl-carrier protein] -> 14-methyl-3-oxo-hexa-decanoyl-ACP + acyl carrier protein + Carbon dioxide in the cytosol. 12-methyl-tetra-decanoyl-ACPmalonyl-[acyl-carrier-protein] C-acyltransferase (decarboxylating) (EC 2.3.1.41), no gene assigned.
- 14-methyl-3-oxo-hexa-decanoyl-ACP + proton + Nicotinamide adenine dinucleotide phosphate - reduced <-> 14-methyl-3-hydroxy-hexa-decanoyl-ACP + Nicotinamide adenine dinucleotide phosphate in the cytosol. 14-methyl-3-oxo-hexa-decanoyl-ACPNADP+ oxidoreductase (EC 1.1.1.100), no gene assigned.
- 14-methyl-3-hydroxy-hexa-decanoyl-ACP -> 14-methyl-trans-hexa-dec-2-enoyl-ACP + Water in the cytosol. 14-methyl-3-hydroxy-hexa-decanoyl-ACP hydro-lyase (EC 4.2.1.59), no gene assigned.
- 14-methyl-trans-hexa-dec-2-enoyl-ACP + proton + Nicotinamide adenine dinucleotide phosphate - reduced -> 14-methyl-hexa-decanoyl-ACP + Nicotinamide adenine dinucleotide phosphate in the cytosol. 14mtpalm2eACP[c][e]:nad[c]P+ oxidoreductase (A-specific) (EC 1.3.1.10), no gene assigned.